Sphingolipid metabolism - Xanthomonas campestris pv. campestris 8004
KEGG pathway xcb00600
Organism: Xanthomonas campestris pv. campestris 8004 (Prokaryotes > Bacteria > other Gammaproteobacteria > Xanthomonas)
Projected from a reference pathway through KEGG orthologs, so not all of it need apply to this organism.
Class: Metabolism > Lipid metabolism

## Reactions
  N-Acylsphingosine => Glucosylceramide. UDP-glucose + N-Acylsphingosine <=> UDP + Glucosylceramide (R01497, EC 2.4.1.80). Catalysed by ceramide glucosyltransferase: XC_1675.
  Glucosylceramide => N-Acylsphingosine. Glucosylceramide + H2O <=> D-Glucose + N-Acylsphingosine (R01498, EC 3.2.1.45). Catalysed by glucosylceramidase: XC_3172.
  Lactosylceramide => Glucosylceramide. Lactosylceramide + H2O <=> Glucosylceramide + D-Galactose (R03355, EC 3.2.1.23). Catalysed by beta-galactosidase: XC_2985, XC_4208.
  Gangliotriaosylceramide-II3 sulfate => Lactosylceramide sulfate. Gangliotriaosylceramide-II3 sulfate + H2O <=> Lactosylceramide sulfate + N-Acetyl-D-galactosamine (R12963, EC 3.2.1.52). Catalysed by hexosaminidase: XC_1219.
  Globoside => alpha-D-Galactosyl-(1->4)-beta-D-galactosyl-(1->4)-beta-D-glucosyl-(1<->1)-ceramide. alpha-D-Galactosyl-(1->4)-beta-D-galactosyl-(1->4)-beta-D-glucosyl-(1<->1)-ceramide + N-Acetyl-D-galactosamine <=> Globoside + H2O (R04184, EC 3.2.1.52). Catalysed by hexosaminidase: XC_1219.
  N-Acetyl-D-galactosaminyl-(N-acetylneuraminyl)-D-galactosyl-D-glucosylceramide => GM3. N-Acetyl-D-galactosaminyl-(N-acetylneuraminyl)-D-galactosyl-D-glucosylceramide + H2O <=> GM3 + N-Acetyl-D-galactosamine (R04586, EC 3.2.1.52). Catalysed by hexosaminidase: XC_1219.
  GA2 => Lactosylceramide. GA2 + H2O <=> Lactosylceramide + N-Acetyl-D-galactosamine (R03492, EC 3.2.1.52). Catalysed by hexosaminidase: XC_1219.
  D-Glucosylsphingosine => Sphingosine. D-Glucosylsphingosine + H2O <=> D-Glucose + Sphingosine (R13178, EC 3.2.1.45). Catalysed by glucosylceramidase: XC_3172.
